A KEGG organism pathway
Organism: Yersinia pseudotuberculosis YPIII (serotype O:3) (Prokaryotes > Bacteria > Enterobacteria > Yersinia)
Derived from the reference map by orthology, which does not show that the pathway is active here.

[Interactions and regulation (reference wiring, genes placed by orthology)]
  Orthophosphate is linked to YPK_3275 [phoR] (relation type not given).
  YPK_3275 [phoR] activates YPK_3276 [phoB] and YPK_1414 [phoB1] by phosphorylation.
  YPK_3276 [phoB] induces expression of YPK_1946 [ALP].
  YPK_1414 [phoB1] induces expression of YPK_1946 [ALP].
  Nitrate/Nitrite is linked to YPK_2232 [narX] (relation type not given).
  Magnesium cation is linked to YPK_1714 [phoQ] (relation type not given).
  YPK_1714 [phoQ] activates YPK_1715 [phoP] by phosphorylation.
  YPK_1715 [phoP] induces expression of YPK_1972 [pagO].
  Polymyxin B is linked to YPK_1714 [phoQ] (relation type not given).
  Potassium cation is linked to YPK_0173 [envZ] (relation type not given).
  YPK_0173 [envZ] activates YPK_0172 [ompR] by phosphorylation.
  YPK_0172 [ompR] induces expression of YPK_2839 [ompC] and YPK_2649 [ompF].
  D-Glucose 6-phosphate is linked to YPK_0083 [uhpC] (relation type not given).
  YPK_0083 [uhpC] activates YPK_0082 [uhpB].
  YPK_0082 [uhpB] activates YPK_0081 [uhpA] by phosphorylation.
  YPK_1936 [rstB] activates YPK_1937 [rstA] by phosphorylation.
  YPK_4133 [cpxA] activates YPK_4132 [cpxR] by phosphorylation.
  YPK_4132 [cpxR] induces expression of YPK_3452 [degP] and YPK_0549 [mzrA].
  YPK_0549 [mzrA] activates YPK_0173 [envZ].
  YPK_0879 [creC] activates YPK_0878 [creB] by phosphorylation.
  D-Glucose is linked to the complex of YPK_2844 [rcsC] + YPK_1093 [rcsF] (relation type not given).
  The complex of YPK_2844 [rcsC] + YPK_1093 [rcsF] activates YPK_2842 [rcsD] by phosphorylation.
  YPK_2842 [rcsD] activates YPK_2843 [rcsB] by phosphorylation.
  YPK_3372 [csrA] induces expression of YPK_3451 [barA].
  YPK_3451 [barA] activates YPK_2356 [uvrY] by phosphorylation.
  Fe3+ is linked to YPK_3742 [basS] (relation type not given).
  YPK_3742 [basS] activates YPK_3741 [basR] by phosphorylation.
  YPK_3741 [basR] induces expression of YPK_1831 [arnB].
  Copper is linked to YPK_2193 [cusS] (relation type not given).
  YPK_2193 [cusS] activates YPK_2192 [cusR] by phosphorylation.
  YPK_1328 [baeS] activates YPK_1327 [baeR] by phosphorylation.
  YPK_1327 [baeR] induces expression of YPK_1329 [mdtD] and YPK_1382 [acrD].
  YPK_1327 [baeR] represses expression of YPK_1332 [mdtA], YPK_1331 [mdtB] and YPK_1330 [mdtC].
  Potassium cation activates YPK_1156 [kdpD].
  YPK_1156 [kdpD] activates YPK_1155 [kdpE] by phosphorylation.
  YPK_1155 [kdpE] induces expression of YPK_1159 [kdpA], YPK_1158 [kdpB] and YPK_1157 [kdpC].
  Ubiquinone/Menaquinone/2-Demethylmenaquinone inhibits YPK_0533 [arcB].
  YPK_0533 [arcB] activates YPK_3606 [arcA] by phosphorylation.
  YPK_1064 [glnD] activates YPK_1262 [glnB].
  YPK_1262 [glnB] activates YPK_4190 [glnL].
  YPK_4190 [glnL] activates YPK_4191 [glnG] by phosphorylation.
  YPK_4191 [glnG] induces expression of YPK_4189 [glnA].
  Zinc cation/Lead is linked to YPK_2908 [zraS] (relation type not given).
  YPK_2908 [zraS] activates YPK_2907 [zraR] by phosphorylation.
  YPK_2907 [zraR] induces expression of YPK_2909 [zraP].
  Nitrogen is linked to YPK_4190 [glnL] (relation type not given).
  YPK_1257 [glrK] activates the complex of YPK_1259 [glrR] + YPK_0505 [rpoN] by phosphorylation.
  The complex of YPK_1749 [cheA] + YPK_1726 [aer] group (YPK_1726 [aer], YPK_1753 [tsr], YPK_1018 [tsr], YPK_0034 [tar], YPK_1742 [trg], YPK_1597 [mcp], YPK_2833 [mcp]) + YPK_1750 [cheW] activates YPK_1758 [cheY] and YPK_1757 [cheB] by phosphorylation.
  YPK_1757 [cheB] inhibits YPK_1726 [aer] group by demethylation.
  YPK_1756 [cheR] activates YPK_1726 [aer] group by methylation.
  YPK_3918 [ssrA] activates YPK_3919 [ssrB] by phosphorylation.
  YPK_3919 [ssrB] induces expression of YPK_3918 [ssrA] and YPK_3919 [ssrB].
  YPK_2427 [flgM]/YPK_0717 [flgM] inhibits YPK_2380 [fliA].

[Genes]
  YPK_3275: PAS/PAC sensor signal transduction histidine kinase [K07636; EC 2.7.13.3]
  YPK_3276: two component transcriptional regulator, winged helix family [K07657]
  YPK_1414: two component transcriptional regulator, winged helix family [K07658]
  YPK_1946: Alkaline phosphatase [K01077; EC 3.1.3.1]
  YPK_4231: phosphate ABC transporter, periplasmic phosphate-binding protein [K02040]
  YPK_3274: phosphate binding protein [K02040]
  YPK_1714: integral membrane sensor signal transduction histidine kinase [K07637; EC 2.7.13.3]
  YPK_1715: two component transcriptional regulator, winged helix family [K07660]
  YPK_1972: protein of unknown function DUF6 transmembrane [K07790]
  YPK_0173: integral membrane sensor signal transduction histidine kinase [K07638; EC 2.7.13.3]
  YPK_0172: two component transcriptional regulator, winged helix family [K07659]
  YPK_2839: porin Gram-negative type [K09475]
  YPK_2649: porin Gram-negative type [K09476]
  YPK_4133: integral membrane sensor signal transduction histidine kinase [K07640; EC 2.7.13.3]
  YPK_4132: two component transcriptional regulator, winged helix family [K07662]
  YPK_0549: conserved hypothetical protein [K25864]
  YPK_1936: integral membrane sensor signal transduction histidine kinase [K07639; EC 2.7.13.3]
  YPK_1937: two component transcriptional regulator, winged helix family [K07661]
  YPK_3452: protease Do [K04771; EC 3.4.21.107]
  YPK_0879: integral membrane sensor signal transduction histidine kinase [K07641; EC 2.7.13.3]
  YPK_0878: two component transcriptional regulator, winged helix family [K07663]
  YPK_1328: integral membrane sensor signal transduction histidine kinase [K07642; EC 2.7.13.3]
  YPK_1327: two component transcriptional regulator, winged helix family [K07664]
  YPK_1332: efflux transporter, RND family, MFP subunit [K07799]
  YPK_1331: acriflavin resistance protein [K07788]
  YPK_1330: acriflavin resistance protein [K07789]
  YPK_1329: major facilitator superfamily MFS_1 [K18326]
  YPK_1382: transporter, hydrophobe/amphiphile efflux-1 (HAE1) family [K18324]
  YPK_3742: integral membrane sensor signal transduction histidine kinase [K07643; EC 2.7.13.3]
  YPK_3741: two component transcriptional regulator, winged helix family [K07771]
  YPK_1831: DegT/DnrJ/EryC1/StrS aminotransferase [K07806; EC 2.6.1.87]
  YPK_2193: heavy metal sensor signal transduction histidine kinase [K07644; EC 2.7.13.3]
  YPK_2192: two component heavy metal response transcriptional regulator, winged helix family [K07665]
  YPK_1745: flagellar transcriptional activator [K02403]
  YPK_1746: flagellar transcriptional activator FlhC [K02402]
  YPK_0726: flagellin domain protein [K02406]
  YPK_2381: flagellin domain protein [K02406]
  YPK_0728: flagellin domain protein [K02406]
  YPK_2380: RNA polymerase, sigma 28 subunit, FliA/WhiG [K02405]
  YPK_1747: chemotaxis protein MotA [K02556]
  YPK_0730: MotA/TolQ/ExbB proton channel [K02556]
  YPK_1156: osmosensitive K+ channel signal transduction histidine kinase [K07646; EC 2.7.13.3]
  YPK_1155: two component transcriptional regulator, winged helix family [K07667]
  YPK_1159: potassium-transporting ATPase, A subunit [K01546]
  YPK_1158: K+-transporting ATPase, B subunit [K01547; EC 7.2.2.6]
  YPK_1157: potassium-transporting ATPase, C subunit [K01548]
  YPK_0533: multi-sensor hybrid histidine kinase [K07648; EC 2.7.13.3]
  YPK_3606: two component transcriptional regulator, winged helix family [K07773]
  YPK_0001: chromosomal replication initiator protein DnaA [K02313]
  YPK_3359: anaerobic c4-dicarboxylate antiporter, Dcu family [K07792]
  YPK_2562: Malate dehydrogenase (oxaloacetate-decarboxylating) [K00027; EC 1.1.1.38]
  YPK_2232: integral membrane sensor signal transduction histidine kinase [K07673; EC 2.7.13.3]
  YPK_1384: two component transcriptional regulator, LuxR family [K07685]
  YPK_3813: fumarate reductase, flavoprotein subunit [K00244; EC 1.3.5.1]
  YPK_3814: succinate dehydrogenase and fumarate reductase iron-sulfur protein [K00245; EC 1.3.5.1]
  YPK_3815: fumarate reductase subunit C [K00246]
  YPK_3816: fumarate reductase D subunit [K00247]
  YPK_0083: phosphoglycerate transporter [K07783]
  YPK_0082: integral membrane sensor signal transduction histidine kinase [K07675; EC 2.7.13.3]
  YPK_0081: two component transcriptional regulator, LuxR family [K07686]
  YPK_2499: two component transcriptional regulator, LuxR family [K20264]
  YPK_1093: putative lipoprotein [K06080]
  YPK_2844: integral membrane sensor hybrid histidine kinase [K07677; EC 2.7.13.3]
  YPK_2842: multi-sensor signal transduction histidine kinase [K07676; EC 2.7.13.3]
  YPK_2843: two component transcriptional regulator, LuxR family [K07687]
  YPK_3451: multi-sensor hybrid histidine kinase [K07678; EC 2.7.13.3]
  YPK_2356: two component transcriptional regulator, LuxR family [K07689]
  YPK_3372: carbon storage regulator, CsrA [K03563]
  YPK_2269: two component transcriptional regulator, LuxR family [K07688]
  YPK_1777: Spore coat U domain protein [K27078]
  YPK_1773: Spore coat U domain protein [K27078]
  YPK_1776: Spore coat U domain protein [K27078]
  YPK_1778: Spore coat U domain protein [K27078]
  YPK_1790: pili assembly chaperone [K07346]
  YPK_1775: chaperone protein [K07346]
  YPK_4043: pili assembly chaperone [K07346]
  YPK_4044: fimbrial biogenesis outer membrane usher protein [K07347]
  YPK_1774: fimbrial biogenesis outer membrane usher protein [K07347]
  YPK_1788: fimbrial biogenesis outer membrane usher protein [K07347]
  YPK_2757: fimbrial biogenesis outer membrane usher protein [K07347]
  YPK_1477: fimbrial biogenesis outer membrane usher protein [K07347]
  YPK_2274: fimbrial biogenesis outer membrane usher protein [K07347]
  YPK_0686: putative membrane protein [K02279]
  YPK_0685: type II and III secretion system protein [K02280]
  YPK_0683: conserved hypothetical protein [K02282]
  YPK_0682: type II secretion system protein E [K02283; EC 7.4.2.8]
  YPK_0681: type II secretion system protein [K12510]
  YPK_0680: type II secretion system protein [K12511]
  YPK_1064: UTP-GlnB uridylyltransferase, GlnD [K00990; EC 2.7.7.59]
  YPK_1262: nitrogen regulatory protein P-II [K04751]
  YPK_4190: signal transduction histidine kinase, nitrogen specific, NtrB [K07708; EC 2.7.13.3]
  YPK_4191: nitrogen metabolism transcriptional regulator, NtrC, Fis Family [K07712]
  YPK_4189: glutamine synthetase, type I [K01915; EC 6.3.1.2]
  YPK_2908: signal transduction histidine kinase, nitrogen specific, NtrB [K07709; EC 2.7.13.3]
  YPK_2907: two component, sigma54 specific, transcriptional regulator, Fis family [K07713]
  YPK_2909: conserved hypothetical protein [K07803]
  YPK_0098: sodium:dicarboxylate symporter [K11103]
  YPK_0505: RNA polymerase, sigma 54 subunit, RpoN [K03092]
  YPK_1257: integral membrane sensor signal transduction histidine kinase [K07711; EC 2.7.13.3]
  YPK_1259: two component, sigma54 specific, transcriptional regulator, Fis family [K07715]
  YPK_1756: MCP methyltransferase, CheR-type [K00575; EC 2.1.1.80]
  YPK_1597: methyl-accepting chemotaxis sensory transducer with Pas/Pac sensor [K03406]
  YPK_2833: methyl-accepting chemotaxis sensory transducer with Cache sensor [K03406]
  YPK_1753: methyl-accepting chemotaxis sensory transducer [K05874]
  YPK_1018: methyl-accepting chemotaxis sensory transducer [K05874]
  YPK_0034: methyl-accepting chemotaxis sensory transducer [K05875]
  YPK_1742: methyl-accepting chemotaxis sensory transducer [K05876]
  YPK_1726: methyl-accepting chemotaxis sensory transducer with Pas/Pac sensor [K03776]
  YPK_1750: CheW protein [K03408]
  YPK_1749: CheA signal transduction histidine kinase [K03407; EC 2.7.13.3]
  YPK_1758: response regulator receiver protein [K03413]
  YPK_1757: response regulator receiver modulated CheB methylesterase [K03412; EC 3.1.1.61, 3.5.1.44]
  YPK_3918: multi-sensor hybrid histidine kinase [K14978]
  YPK_3919: two component transcriptional regulator, LuxR family [K14979]
  YPK_0709: sigma54 specific transcriptional regulator, Fis family [K10943]
  YPK_3013: ABC transporter related [K10004; EC 7.4.2.1]
  YPK_3012: polar amino acid ABC transporter, inner membrane subunit [K10002]
  YPK_3011: polar amino acid ABC transporter, inner membrane subunit [K10003]
  YPK_3010: extracellular solute-binding protein family 3 [K10001]
  YPK_0248: transcriptional regulator, Crp/Fnr family [K10914]
  YPK_0823: Glutaminase [K01425; EC 3.5.1.2]
  YPK_2254: Glutaminase [K01425; EC 3.5.1.2]
  YPK_2964: cytochrome bd ubiquinol oxidase subunit I [K00425; EC 7.1.1.7]
  YPK_2963: cytochrome d ubiquinol oxidase, subunit II [K00426; EC 7.1.1.7]
  YPK_2962: cyd operon protein YbgT [K00424; EC 7.1.1.7]
  YPK_2004: type I secretion system ATPase [K12530]
  YPK_2003: type I secretion membrane fusion protein, HlyD family [K12532]
  YPK_2002: type I secretion system ATPase [K12531]
  YPK_0654: type I secretion outer membrane protein, TolC family [K12340]
  YPK_4031: UDP-N-acetylglucosamine 2-epimerase [K01791; EC 5.1.3.14]
  YPK_4030: nucleotide sugar dehydrogenase [K02472; EC 1.1.1.336]
  YPK_3639: Pectinesterase [K01051; EC 3.1.1.11]
  YPK_2427: anti-sigma-28 factor, FlgM [K02398]
  YPK_0717: putative flagellar regulatory protein [K02398]

The pathway described above: Two-component system - Yersinia pseudotuberculosis YPIII (serotype O:3)
KEGG pathway ypy02020
Class: Environmental Information Processing > Signal transduction
